tRNA metabolism in Saccharomyces cerevisiae S288C
Subsystem of Model Exported from COBRA Toolbox (hongzhonglu/yeast_GEM_multi_omics_analysis), a genome-scale metabolic model of Saccharomyces cerevisiae S288C. It holds 22 reactions and 25 genes.

1. alanyl-tRNA synthetase
   ATP + L-alanine + tRNA(Ala) → Ala-tRNA(Ala) + AMP + diphosphate  (cytoplasm)
   Genes: ALA1

2. Asparaginyl-tRNA synthetase
   ATP + L-asparagine + tRNA(Asn) → AMP + Asn-tRNA(Asn) + diphosphate  (cytoplasm)
   Genes: DED81

3. Aspartyl-tRNA synthetase
   ATP + L-aspartate + tRNA(Asp) → AMP + Asp-tRNA(Asp) + diphosphate  (cytoplasm)
   Genes: DPS1

4. cysteinyl-tRNA synthetase
   ATP + L-cysteine + tRNA(Cys) → AMP + Cys-tRNA(Cys) + diphosphate  (cytoplasm)
   Genes: CRS1

5. glutaminyl-tRNA synthetase
   ATP + L-glutamine + tRNA(Gln) → AMP + diphosphate + Gln-tRNA(Gln)  (cytoplasm)
   Genes: GLN4

6. glutamyl-tRNA synthetase
   ATP + L-glutamate + tRNA(Glu) → AMP + diphosphate + Glu-tRNA(Glu)  (cytoplasm)
   Genes: GUS1

7. glycyl-tRNA synthetase
   ATP + L-glycine + tRNA(Gly) → AMP + diphosphate + Gly-tRNA(Gly)  (cytoplasm)
   Genes: GRS1 or GRS2

8. histidyl-tRNA synthetase
   ATP + L-histidine + tRNA(His) → AMP + diphosphate + His-tRNA(His)  (cytoplasm)
   Genes: HTS1

9. isoleucyl-tRNA synthetase
   ATP + L-isoleucine + tRNA(Ile) → AMP + diphosphate + Ile-tRNA(Ile)  (cytoplasm)
   Genes: ILS1

10. leucyl-tRNA synthetase
   ATP + L-leucine + tRNA(Leu) → AMP + diphosphate + Leu-tRNA(Leu)  (cytoplasm)
   Genes: CDC60

11. leucyl-tRNA synthetase
   ATP + L-leucine + tRNA(Leu) → AMP + diphosphate + Leu-tRNA(Leu)  (cytoplasm)
   Genes: NAM2

12. lysyl-tRNA synthetase
   ATP + L-lysine + tRNA(Lys) → AMP + diphosphate + Lys-tRNA(Lys)  (cytoplasm)
   Genes: KRS1

13. methionyl-tRNA synthetase
   ATP + L-methionine + tRNA(Met) → AMP + diphosphate + Met-tRNA(Met)  (cytoplasm)
   Genes: MES1

14. phenylalanyl-tRNA synthetase
   ATP + L-phenylalanine + tRNA(Phe) → AMP + diphosphate + Phe-tRNA(Phe)  (cytoplasm)
   Genes: FRS2 and FRS1

15. prolyl-tRNA synthetase
   ATP + L-proline + tRNA(Pro) → AMP + diphosphate + Pro-tRNA(Pro)  (cytoplasm)
   Genes: YHR020W
   Note: model.S(601,719) curated (PR #222)

16. seryl-tRNA synthetase
   ATP + L-serine + tRNA(Ser) → AMP + diphosphate + Ser-tRNA(Ser)  (cytoplasm)
   Genes: SES1 or DIA4

17. threonyl-tRNA synthetase
   ATP + L-threonine + tRNA(Thr) → AMP + diphosphate + Thr-tRNA(Thr)  (cytoplasm)
   Genes: THS1

18. tryptophanyl-tRNA synthetase
   ATP + L-tryptophan + tRNA(Trp) → AMP + diphosphate + Trp-tRNA(Trp)  (cytoplasm)
   Genes: WRS1

19. tyrosyl-tRNA synthetase
   ATP + L-tyrosine + tRNA(Tyr) → AMP + diphosphate + Tyr-tRNA(Tyr)  (cytoplasm)
   Genes: TYS1

20. valyl-tRNA synthetase
   ATP + L-valine + tRNA(Val) → AMP + diphosphate + Val-tRNA(Val)  (cytoplasm)
   Genes: VAS1

21. arginyl-tRNA synthetase
   ATP + L-arginine + tRNA(Arg) → AMP + Arg-tRNA(Arg) + diphosphate  (cytoplasm)
   Genes: YDR341C

22. L-arginyl-tRNA(Arg):protein arginyltransferase
   Arg-tRNA(Arg) + generic protein ⇌ H+ + tRNA(Arg) + L-Arginyl-protein  (cytoplasm)
   Genes: ATE1
   Note: added after new annotation (PR #142)

Genes: ALA1, YDR341C, DED81, DPS1, CRS1, GLN4, GUS1, GRS1, GRS2, HTS1, ILS1, CDC60, NAM2, KRS1, MES1, FRS2, FRS1, YHR020W, SES1, DIA4, THS1, WRS1, TYS1, VAS1, ATE1